One subsystem of ModelinRefCondition_4hba (SystemsBioinformatics/cbmpy), a genome-scale metabolic model of an organism or community that the file does not name: 5 reactions.
The model file names no subsystems; reactions are grouped by the subsystem or pathway that their identifiers have in BiGG, VMH, KEGG or MetaCyc, so a group may be only a fragment of its pathway.

1. UDP-N-acetylglucosamine acyltransferase, EC 2.3.1.129
   (R)-3-Hydroxytetradecanoyl-[acyl-carrier protein] + UDP-N-acetyl-D-glucosamine ⇌ acyl carrier protein + UDP-3-O-(3-hydroxytetradecanoyl)-N-acetylglucosamine  (cytosol)

2. UDP-3-O-acetylglucosamine deacetylase, EC 3.5.1.108
   H2O + UDP-3-O-(3-hydroxytetradecanoyl)-N-acetylglucosamine → Acetate + UDP-3-O-(3-hydroxytetradecanoyl)-D-glucosamine  (cytosol)

3. UDP-3-O-(3-hydroxymyristoyl)glucosamine acyltransferase, EC 2.3.1.191
   (R)-3-Hydroxytetradecanoyl-[acyl-carrier protein] + UDP-3-O-(3-hydroxytetradecanoyl)-D-glucosamine → H+ + acyl carrier protein + UDP-2,3-bis(3-hydroxytetradecanoyl)glucosamine  (cytosol)

4. UDP-sugar hydrolase, EC 3.6.1.54
   H2O + UDP-2,3-bis(3-hydroxytetradecanoyl)glucosamine → 2 H+ + 2,3-Bis(3-hydroxytetradecanoyl)-beta-D-glucosaminyl 1-phosphate + UMP  (cytosol)

5. Lipid A disaccaride synthase, EC 2.4.1.182
   2,3-Bis(3-hydroxytetradecanoyl)-beta-D-glucosaminyl 1-phosphate + UDP-2,3-bis(3-hydroxytetradecanoyl)glucosamine → H+ + UDP + Lipid A Disaccharide  (cytosol)

Subsystem: Lipopolysaccharide Biosynthesis / Recycling